Pathway: Citrate cycle (TCA cycle) - Mycobacterium tuberculosis variant bovis AF2122/97
KEGG pathway mbo00020
Organism: Mycobacterium tuberculosis variant bovis AF2122/97 (Prokaryotes > Bacteria > Actinomycetota > Mycobacterium)
Genes are placed on KEGG's reference pathway by orthology. The organism may not use every step.
Class: Metabolism > Carbohydrate metabolism

The citrate cycle (TCA cycle, Krebs cycle) is an important aerobic pathway for the final steps of the oxidation of carbohydrates and fatty acids. The cycle starts with acetyl-CoA, the activated form of acetate, derived from glycolysis and pyruvate oxidation for carbohydrates and from beta oxidation of fatty acids. The two-carbon acetyl group in acetyl-CoA is transferred to the four-carbon compound of oxaloacetate to form the six-carbon compound of citrate. In a series of reactions two carbons in citrate are oxidized to CO2 and the reaction pathway supplies NADH for use in the oxidative phosphorylation and other metabolic processes. The pathway also supplies important precursor metabolites including 2-oxoglutarate. At the end of the cycle the remaining four-carbon part is transformed back to oxaloacetate. According to the genome sequence data, many organisms seem to lack genes for the full cycle, but contain genes for specific segments.

Citrate cycle (TCA cycle, Krebs cycle) (module M00009, complete in this genome)
Step 1: Acetyl-CoA + Oxaloacetate <=> Citrate. Citrate + CoA <=> Acetyl-CoA + H2O + Oxaloacetate (R00351, EC 2.3.3.1, 2.3.3.5). Catalysed by citrate synthase: citA (BQ2027_MB0913C), gltA2 (BQ2027_MB0920), prpc (BQ2027_MB1162).
Step 2: Citrate <=> Isocitrate. Citrate <=> cis-Aconitate + H2O (R01325, EC 4.2.1.3). Catalysed by aconitate hydratase: acn (BQ2027_MB1511C). Then: Isocitrate <=> cis-Aconitate + H2O (R01900, EC 4.2.1.3). Catalysed by aconitate hydratase: acn. Alternatively: Citrate <=> Isocitrate (R01324, EC 4.2.1.3). Catalysed by aconitate hydratase: acn.
Step 3: Isocitrate => 2-Oxoglutarate. Isocitrate + NADP+ <=> Oxalosuccinate + NADPH + H+ (R01899, EC 1.1.1.42). Catalysed by isocitrate dehydrogenase: icd2 (BQ2027_MB0067C), icd1 (BQ2027_MB3371C). Then: Oxalosuccinate <=> 2-Oxoglutarate + CO2 (R00268, EC 1.1.1.42). Catalysed by isocitrate dehydrogenase: icd2, icd1. Alternatively: Isocitrate + NADP+ <=> 2-Oxoglutarate + CO2 + NADPH + H+ (R00267, EC 1.1.1.42). Catalysed by isocitrate dehydrogenase: icd2, icd1.
Step 4: 2-Oxoglutarate + Enzyme N6-(lipoyl)lysine => [Dihydrolipoyllysine-residue succinyltransferase] S-succinyldihydrolipoyllysine. 2-Oxoglutarate + Thiamin diphosphate <=> 3-Carboxy-1-hydroxypropyl-ThPP + CO2 (R00621, EC 1.2.4.2). Catalysed by multifunctional 2-oxoglutarate metabolism enzyme: sucA (BQ2027_MB1280C). Then: 3-Carboxy-1-hydroxypropyl-ThPP + Enzyme N6-(lipoyl)lysine <=> [Dihydrolipoyllysine-residue succinyltransferase] S-succinyldihydrolipoyllysine + Thiamin diphosphate (R03316, EC 1.2.4.2). Catalysed by multifunctional 2-oxoglutarate metabolism enzyme: sucA. Alternatively: 2-Oxoglutarate + Enzyme N6-(lipoyl)lysine <=> [Dihydrolipoyllysine-residue succinyltransferase] S-succinyldihydrolipoyllysine + CO2 (R01700, EC 1.2.4.2). Catalysed by multifunctional 2-oxoglutarate metabolism enzyme: sucA.
Step 5: [Dihydrolipoyllysine-residue succinyltransferase] S-succinyldihydrolipoyllysine <=> Succinyl-CoA + Enzyme N6-(dihydrolipoyl)lysine. Succinyl-CoA + Enzyme N6-(dihydrolipoyl)lysine <=> CoA + [Dihydrolipoyllysine-residue succinyltransferase] S-succinyldihydrolipoyllysine (R02570, EC 2.3.1.61). Catalysed by multifunctional 2-oxoglutarate metabolism enzyme: sucA.
Step 6: Enzyme N6-(dihydrolipoyl)lysine <=> Enzyme N6-(lipoyl)lysine. Enzyme N6-(dihydrolipoyl)lysine + NAD+ <=> Enzyme N6-(lipoyl)lysine + NADH + H+ (R07618, EC 1.8.1.4). Catalysed by dihydrolipoyl dehydrogenase: lpd (BQ2027_MB0471).
- Alternative to steps 4-5: 2-Oxoglutarate <=> Succinyl-CoA. 2 Reduced ferredoxin + Succinyl-CoA + CO2 + 2 H+ <=> 2 Oxidized ferredoxin + 2-Oxoglutarate + CoA (R01197, EC 1.2.7.11, 1.2.7.3). Catalysed by 2-oxoglutarate/2-oxoacid ferredoxin oxidoreductase subunit alpha: BQ2027_MB2482C; 2-oxoglutarate/2-oxoacid ferredoxin oxidoreductase subunit beta: BQ2027_MB2481C.
Step 7: Succinyl-CoA <=> Succinate. ATP + Succinate + CoA <=> ADP + Orthophosphate + Succinyl-CoA (R00405, EC 6.2.1.5). Catalysed by succinyl-CoA synthetase alpha subunit: sucD (BQ2027_MB0977); succinyl-CoA synthetase beta subunit: sucC (BQ2027_MB0976).
Step 8: Succinate <=> Fumarate. Quinone + Succinate <=> Hydroquinone + Fumarate (R02164, EC 1.3.5.1). Catalysed by succinate dehydrogenase flavoprotein subunit: BQ2027_MB0254C, sdhA (BQ2027_MB3347); succinate dehydrogenase iron-sulfur subunit: BQ2027_MB0253C, sdhB (BQ2027_MB3348); succinate dehydrogenase cytochrome b subunit: sdhC (BQ2027_MB3345); succinate dehydrogenase membrane anchor subunit: sdhD (BQ2027_MB3346); succinate dehydrogenase flavoprotein subunit: frdA (BQ2027_MB1578); succinate dehydrogenase iron-sulfur subunit: frdBC (BQ2027_MB1579); succinate dehydrogenase subunit D: frdD (BQ2027_MB1580).
Step 9: Fumarate <=> (S)-Malate. (S)-Malate <=> Fumarate + H2O (R01082, EC 4.2.1.2). Catalysed by fumarate hydratase, class II: fum (BQ2027_MB1128C).
Step 10: (S)-Malate => Oxaloacetate. (S)-Malate + NAD+ <=> Oxaloacetate + NADH + H+ (R00342, EC 1.1.1.37). Catalysed by malate dehydrogenase: mdh (BQ2027_MB1272). Alternatively: (S)-Malate + Quinone <=> Oxaloacetate + Hydroquinone (R00361, EC 1.1.5.4). Catalysed by malate dehydrogenase (quinone): mqo (BQ2027_MB2877C).

Pyruvate oxidation, pyruvate => acetyl-CoA (module M00307, complete in this genome)
Step 1: Pyruvate + Thiamin diphosphate => 2-(alpha-Hydroxyethyl)thiamine diphosphate. Pyruvate + Thiamin diphosphate <=> 2-(alpha-Hydroxyethyl)thiamine diphosphate + CO2 (R00014, EC 1.2.4.1). Catalysed by pyruvate dehydrogenase E1 component: aceE (BQ2027_MB2265).
Step 2: 2-(alpha-Hydroxyethyl)thiamine diphosphate + Enzyme N6-(lipoyl)lysine <=> [Dihydrolipoyllysine-residue acetyltransferase] S-acetyldihydrolipoyllysine + Thiamin diphosphate (R03270, EC 1.2.4.1). Catalysed by pyruvate dehydrogenase E1 component: aceE.
Step 3: [Dihydrolipoyllysine-residue acetyltransferase] S-acetyldihydrolipoyllysine <=> Acetyl-CoA + Enzyme N6-(dihydrolipoyl)lysine. Acetyl-CoA + Enzyme N6-(dihydrolipoyl)lysine <=> CoA + [Dihydrolipoyllysine-residue acetyltransferase] S-acetyldihydrolipoyllysine (R02569, EC 2.3.1.12). Catalysed by pyruvate dehydrogenase E2 component (dihydrolipoyllysine-residue acetyltransferase): dlat (BQ2027_MB2238).
- Alternative to steps 1-3: Pyruvate => Acetyl-CoA. Pyruvate + CoA + NAD+ <=> Acetyl-CoA + CO2 + NADH + H+ (R00209, EC 1.2.1.104). Catalysed by pyruvate dehydrogenase E1 component: aceE; dihydrolipoyl dehydrogenase: lpd; pyruvate dehydrogenase E2 component (dihydrolipoyllysine-residue acetyltransferase): dlat. Alternatively: 2 Reduced ferredoxin + Acetyl-CoA + CO2 + 2 H+ <=> 2 Oxidized ferredoxin + Pyruvate + CoA (R01196, EC 1.2.7.11). Catalysed by 2-oxoglutarate/2-oxoacid ferredoxin oxidoreductase subunit alpha: BQ2027_MB2482C; 2-oxoglutarate/2-oxoacid ferredoxin oxidoreductase subunit beta: BQ2027_MB2481C.
Step 4: Enzyme N6-(dihydrolipoyl)lysine <=> Enzyme N6-(lipoyl)lysine. Reaction R07618 (lpd), as in step 6 of module M00009.

Further reactions
- Oxaloacetate => Phosphoenolpyruvate. GTP + Oxaloacetate <=> GDP + Phosphoenolpyruvate + CO2 (R00431, EC 4.1.1.32). Catalysed by phosphoenolpyruvate carboxykinase (GTP): pckA (BQ2027_MB0217).
- Oxaloacetate => Phosphoenolpyruvate. ITP + Oxaloacetate <=> IDP + Phosphoenolpyruvate + CO2 (R00726, EC 4.1.1.32). Catalysed by phosphoenolpyruvate carboxykinase (GTP): pckA.
- Pyruvate => Oxaloacetate. ATP + Pyruvate + HCO3- <=> ADP + Orthophosphate + Oxaloacetate (R00344, EC 6.4.1.1). Catalysed by pyruvate carboxylase: pca (BQ2027_MB2991C).

Modules complete in this genome
- Citrate cycle, first carbon oxidation, oxaloacetate => 2-oxoglutarate (M00010)
- Citrate cycle, second carbon oxidation, 2-oxoglutarate => oxaloacetate (M00011)
- Gluconeogenesis, oxaloacetate => fructose-6P (M00003)
- Citrate cycle (TCA cycle, Krebs cycle) (M00009)
- Pyruvate oxidation, pyruvate => acetyl-CoA (M00307)
- Methylcitrate cycle (M00982)
